One subsystem of P1_D1 (Mvgnu/glyclact), a genome-scale metabolic model of an organism or community that the file does not name: 16 reactions and 33 genes.
The model file names no subsystems; reactions are grouped by the subsystem or pathway that their identifiers have in BiGG, VMH, KEGG or MetaCyc, so a group may be only a fragment of its pathway.

1. Alanyl aminopeptidase (cys-gly), EC 3.4.11.1, 3.4.11.2, 3.4.11.23, 3.4.13.-, 3.4.13.18
   Cys Gly + H2O => L-Cysteine + Glycine  (cytosol)
   Genes: LEKOLBFH_00523 or LEKOLBFH_01282 or LEKOLBFH_01793 or LEKOLBFH_02919 or LEKOLBFH_03059 or LEKOLBFH_03367 or LEKOLBFH_03374

2. Cysteine Desulfhydrase, EC 4.4.1.1, 4.4.1.28, 4.4.1.8
   L-Cysteine + H2O => Hydrogen sulfide + Ammonium + Pyruvate  (cytosol)
   Genes: LEKOLBFH_01536 or LEKOLBFH_03795 or LEKOLBFH_04385

3. Cysteine synthase, EC 2.5.1.47, 2.5.1.65
   O-Acetyl-L-serine + Hydrogen sulfide => Acetate + L-Cysteine + H+  (cytosol)
   Genes: LEKOLBFH_01078 or LEKOLBFH_03270 or LEKOLBFH_03278

4. Cysteine desulfurase
   L-Cysteine <=> L-Alanine + Sulfur  (cytosol)
   Genes: LEKOLBFH_03374

5. Cysteine transaminase, EC 2.6.1.1, 2.6.1.3
   2-Oxoglutarate + L-Cysteine => L-Glutamate + Mercaptopyruvate  (cytosol)
   Genes: LEKOLBFH_00527

6. 3-mercaptopyruvate sulfurtransferase, EC 2.8.1.2
   Hydrogen cyanide + Mercaptopyruvate => H+ + Pyruvate + Thiocyanate  (cytosol)
   Genes: LEKOLBFH_03362

7. D-cysteine desulfhydrase, EC 4.4.1.15
   D-Cysteine + H2O => Hydrogen sulfide + Ammonium + Pyruvate  (cytosol)
   Genes: LEKOLBFH_02551

8. Sulfate adenyltransferase, EC 2.7.7.4
   ATP + GTP + H2O + Sulfate => Adenosine 5'-phosphosulfate + GDP + Phosphate + Diphosphate  (cytosol)
   Genes: LEKOLBFH_03698 or (LEKOLBFH_03697 and LEKOLBFH_03698)

9. Adenylyl-sulfate kinase, EC 2.7.1.25
   Adenosine 5'-phosphosulfate + ATP => ADP + H+ + 3'-Phosphoadenylyl sulfate  (cytosol)
   Genes: LEKOLBFH_03696

10. Phosphoadenylyl-sulfate reductase (thioredoxin), EC 1.8.4.8
   3'-Phosphoadenylyl sulfate + Reduced thioredoxin => 2 H+ + Adenosine 3',5'-bisphosphate + Sulfite + Oxidized thioredoxin  (cytosol)
   Genes: LEKOLBFH_00456 or LEKOLBFH_00626 or LEKOLBFH_01018 or (LEKOLBFH_03432 and LEKOLBFH_03700) or (LEKOLBFH_03700 and LEKOLBFH_04610)

11. 3',5'-bisphosphate nucleotidase, EC 3.1.3.7, 3.1.3.97
   H2O + Adenosine 3',5'-bisphosphate => AMP + Phosphate  (cytosol)
   Genes: LEKOLBFH_02845

12. Sulfite reductase (NADPH2), EC 1.8.1.2
   5 H+ + 3 NADPH + Sulfite => 3 H2O + Hydrogen sulfide + 3 NADP+  (cytosol)
   Genes: LEKOLBFH_03701 and LEKOLBFH_03702

13. Phosphoadenylyl-sulfate reductase (glutaredoxin), EC 1.8.4.8
   Glutaredoxin (reduced) + 3'-Phosphoadenylyl sulfate => Glutaredoxin (oxidized) + 2 H+ + Adenosine 3',5'-bisphosphate + Sulfite  (cytosol)
   Genes: LEKOLBFH_00592 or LEKOLBFH_03700 or LEKOLBFH_04428 or LEKOLBFH_04653 or (LEKOLBFH_00592 and LEKOLBFH_03700) or (LEKOLBFH_01600 and LEKOLBFH_03700) or (LEKOLBFH_03700 and LEKOLBFH_04653)

14. Serine O-acetyltransferase, EC 2.3.1.30
   Acetyl-CoA + L-Serine <=> O-Acetyl-L-serine + CoA  (cytosol)
   Genes: LEKOLBFH_01597

15. O-acetyl-L-serine sulfhydrylase, EC 2.5.1.47
   O-Acetyl-L-serine + Thiosulfate => Acetate + S-Sulfo-L-cysteine  (cytosol)
   Genes: LEKOLBFH_03278

16. S-sulfo-L-cysteine sulfite lyase
   2 Reduced glutathione + S-Sulfo-L-cysteine => L-Cysteine + Oxidized glutathione + H+ + Sulfite  (cytosol)

Genes: LEKOLBFH_03696, LEKOLBFH_00523, LEKOLBFH_01282, LEKOLBFH_01793, LEKOLBFH_02919, LEKOLBFH_03059, LEKOLBFH_03367, LEKOLBFH_03374, LEKOLBFH_02845, LEKOLBFH_02551, LEKOLBFH_01536, LEKOLBFH_03795, LEKOLBFH_04385, LEKOLBFH_01078, LEKOLBFH_03270, LEKOLBFH_03278, LEKOLBFH_00527, LEKOLBFH_03362, LEKOLBFH_00456, LEKOLBFH_00626, LEKOLBFH_01018, LEKOLBFH_03432, LEKOLBFH_03700, LEKOLBFH_04610, LEKOLBFH_00592, LEKOLBFH_04428, LEKOLBFH_04653, LEKOLBFH_01600, LEKOLBFH_03698, LEKOLBFH_03697, LEKOLBFH_01597, LEKOLBFH_03701, LEKOLBFH_03702

Subsystem: Cysteine Metabolism